Glyoxylate and dicarboxylate metabolism in Acinetobacter baumannii strain 470.1294
Subsystem of iCN718 strain model 470.1294, a genome-scale metabolic model of Acinetobacter baumannii strain 470.1294. It holds 9 reactions and 10 genes.

1. Isocitrate lyase (ICL), EC 4.1.3.1
   Isocitrate ⇌ Glyoxylate + Succinate  (cytosol)
   Genes: ABAYE2783

2. Malate synthase (MALS), EC 2.3.3.9
   Acetyl-CoA + Glyoxylate + H2O → CoA + H+ + L-Malate  (cytosol)
   Genes: ABAYE2053

3. Formate dehydrogenase (FDH), EC 1.2.1.2
   Formate + NAD+ → CO2 + NADH  (cytosol)
   Genes: ABAYE0850

4. Glycolaldehyde dehydrogenase (GCALDD), EC 1.2.1.21
   Glycolaldehyde + H2O + NAD+ → Glycolate C2H3O3 + 2 H+ + NADH  (cytosol)

5. Phosphoglycolate phosphatase (PGLYCP), EC 3.1.3.18
   2-Phosphoglycolate + H2O → Glycolate C2H3O3 + Phosphate  (cytosol)
   Genes: ABAYE0081 or ABAYE2988 or ABAYE3373 or ABAYE3498 or ABAYE3835

6. Tartronate semialdehyde reductase (TRSARr), EC 1.1.1, 1.1.1.60
   2-Hydroxy-3-oxopropanoate + H+ + NADH ⇌ (R)-Glycerate + NAD+  (cytosol)
   Genes: ABAYE1786

7. Tartronate semialdehyde reductase (NADP) (TRSARyr)
   2-Hydroxy-3-oxopropanoate + H+ + NADPH ⇌ (R)-Glycerate + NADP+  (cytosol)
   Genes: ABAYE1786

8. Tartrate dehydrogenase (TARTRDH), EC 1.1.1.93
   NAD+ + L-tartrate ⇌ H+ + NADH + Oxaloglycolate C4H2O6  (cytosol)
   Genes: ABAYE2964

9. Tartrate dehydrogenase (TARTRDH2), EC 1.1.1.93
   NAD+ + Meso Tartaric acid C4H4O6 ⇌ H+ + NADH + Oxaloglycolate C4H2O6  (cytosol)
   Genes: ABAYE2964

Genes: ABAYE2053, ABAYE2783, ABAYE0850, ABAYE0081, ABAYE2988, ABAYE3373, ABAYE3498, ABAYE3835, ABAYE1786, ABAYE2964